725.21 (emmamglass/PATHGENN): Thiamine metabolism
Organism: Haemophilus influenzae biotype aegyptius
10 reactions and 10 genes.
The model file names no subsystems; reactions are grouped by the subsystem or pathway that their identifiers have in BiGG, VMH, KEGG or MetaCyc, so a group may be only a fragment of its pathway.
Identifiers like hif:HIBPF_03060 are KEGG genes, often of other species, which seem to stand in for this genome's matching genes.

1. Thiamin Hydrolase, EC 3.5.99.2
   Toxopyrimidine + 4-Methyl-5--2-hydroxyethyl-thiazole -> Thiamin + H2O  (cytosol)
   Genes: hif:HIBPF_03060

2. 1-Deoxy-D-Xylulose-5-Phosphate Synthase, EC 2.2.1.7
   Pyruvate + H+ + Glyceraldehyde3-phosphate -> 1-deoxy-D-xylulose5-phosphate + CO2  (cytosol)
   Genes: hin:HI1439

3. Hydroxyethylthiazole Kinase, EC 2.7.1.50
   ATP + 4-Methyl-5--2-hydroxyethyl-thiazole <-> ADP + H+ + 4-Methyl-5--2-phosphoethyl-thiazole  (cytosol)
   Genes: hif:HIBPF_19200

4. Tmp-Ppase, EC 2.5.1.3
   4-Methyl-5--2-phosphoethyl-thiazole + 4-Amino-2-methyl-5-diphosphomethylpyrimidine + H+ <-> Thiamine phosphate + PPi  (cytosol)
   Genes: hif:HIBPF_19180

5. Rxnqt-4191.D, EC 3.1.3.-, 3.1.3.100, 3.1.3.2
   H2O + Thiamine phosphate -> Phosphate + H+ + Thiamin  (cytosol)
   Genes: psuu:Psuf_007680 or llm:llmg_1854 or hif:HIBPF_04720

6. Thiamin Diphosphate Phosphohydrolase, EC 3.6.1.15
   H2O + TPP <-> Phosphate + H+ + Thiamine phosphate  (cytosol)
   Genes: psuu:Psuf_007680 or hif:HIBPF_04720

7. ATP:thiamine phosphotransferase, EC 2.7.1.89
   ADP + Thiamine phosphate -> ATP + Thiamin  (cytosol)
   Genes: mthd:A3224_15630

8. ATP:thiamin-phosphate phosphotransferase, EC 2.7.4.16
   ATP + Thiamine phosphate -> ADP + TPP  (cytosol)
   Genes: hif:HIBPF_08460

9. Hydroxymethylpyrimidine Kinase (Phosphorylating), EC 2.7.1.49
   ATP + Toxopyrimidine <-> ADP + H+ + 4-Amino-5-phosphomethyl-2-methylpyrimidine  (cytosol)
   Genes: hif:HIBPF_19190

10. Hydroxymethylpyrimidine Phosphokinase, EC 2.7.4.7
   4-Amino-5-phosphomethyl-2-methylpyrimidine + ATP <-> ADP + 4-Amino-2-methyl-5-diphosphomethylpyrimidine  (cytosol)
   Genes: hif:HIBPF_19190